Ubiquinone and other terpenoid-quinone biosynthesis in Bradyrhizobium sp. (strain BTAi1 / ATCC BAA-1182)
Subsystem of Path2Models BMID000000141758, a genome-scale metabolic model of Bradyrhizobium sp. (strain BTAi1 / ATCC BAA-1182). It holds 29 reactions and 34 genes.
The model assigns no subsystems; reactions are grouped by the KEGG pathway of their KEGG reaction, so a group may be only a fragment of its pathway. Arrows are two-way because the pipeline did not curate directions.

1. S-adenosyl-L-methionine:3-(all-trans-octaprenyl)benzene-1,2-diol 2-O-methyltransferase, EC 2.1.1.222, 2.1.1.64
   H(+) + 2-methoxy-6-(all-trans-octaprenyl)phenol + S-adenosyl-L-homocysteine <-> S-adenosyl-L-methionine + 3-(all-trans-octaprenyl)benzene-1,2-diol  (intracellular)
   Genes: BBta_0908 or BBta_7600 or MetaCyc_GJBR_6934_MONOMER

2. R04987, EC 1.14.13.-
   3-(all-trans-octaprenyl)benzene-1,2-diol + H2O + NADP(+) <-> H(+) + 2-octaprenylphenol + dioxygen + NADPH  (intracellular)
   Genes: BBta_0082 or MetaCyc_GJBR_78_MONOMER

3. 3-octaprenyl-4-hydroxybenzoate carboxy-lyase, EC 4.1.1.-
   H(+) + 4-hydroxy-3-octaprenylbenzoate <-> CO(2) + 2-octaprenylphenol  (intracellular)

4. 4-Hydroxyphenylpyruvate:oxygen oxidoreductase (hydroxylating,decarboxylating), EC 1.13.11.27
   CO(2) + homogentisate <-> 3-(4-hydroxyphenyl)pyruvate + dioxygen  (intracellular)
   Genes: BBta_0570 or BBta_6113 or MetaCyc_GJBR_549_MONOMER or MetaCyc_GJBR_5856_MONOMER

5. L-tyrosine:2-oxoglutarate aminotransferase, EC 2.6.1.1, 2.6.1.5, 2.6.1.57, 2.6.1.9
   2-oxoglutarate + L-tyrosine zwitterion <-> 3-(4-hydroxyphenyl)pyruvate + L-glutamate  (intracellular)
   Genes: BBta_1248 or BBta_1801 or BBta_1183 or BBta_3457 or BBta_7238 or BBta_0622 or BBta_4224

6. 2-polyprenylphenol,NADPH:oxygen oxidoreductase (6-hydroxylating)
   H2O + NADP(+) + 2-Polyprenyl-6-hydroxyphenol <-> H(+) + dioxygen + 2-Polyprenylphenol + NADPH  (intracellular)
   Genes: BBta_0082

7. R08773, EC 1.14.13.-
   H2O + 2-Polyprenyl-6-methoxy-1,4-benzoquinone <-> dioxygen + 2-Polyprenyl-6-methoxyphenol  (intracellular)
   Genes: BBta_0298 or BBta_4149

8. S-adenosyl-L-methionine:3-polyprenylcatechol 1-O-methyltransferase, EC 2.1.1.222
   H(+) + S-adenosyl-L-homocysteine + 2-Polyprenyl-6-methoxyphenol <-> S-adenosyl-L-methionine + 2-Polyprenyl-6-hydroxyphenol  (intracellular)
   Genes: BBta_0908 or BBta_7600

9. R08781, EC 2.1.1.114, 2.1.1.64
   S-adenosyl-L-homocysteine + Ubiquinone <-> S-adenosyl-L-methionine + 2-Polyprenyl-3-methyl-5-hydroxy-6-methoxy-1,4-benzoquinone  (intracellular)
   Genes: BBta_0908 or BBta_7600

10. R05614, EC 2.1.1.64
   H(+) + S-adenosyl-L-homocysteine + Ubiquinone-8 <-> S-adenosyl-L-methionine + 5-hydroxy-6-methoxy-3-methyl-2-octaprenyl-1,4-benzoquinone  (intracellular)
   Genes: BBta_0908 or BBta_7600

11. R06859, EC 2.1.1.163
   H(+) + Phylloquinone + S-adenosyl-L-homocysteine <-> S-adenosyl-L-methionine + demethylphylloquinone  (intracellular)
   Genes: BBta_0081

12. S-adenosyl-L-methione:demethylmenaquinone methyltransferase, EC 2.1.1.163
   H(+) + S-adenosyl-L-homocysteine + Menaquinone <-> S-adenosyl-L-methionine + 2-Demethylmenaquinone  (intracellular)
   Genes: BBta_0081

13. R08774, EC 2.1.1.201
   S-adenosyl-L-homocysteine + 2-Polyprenyl-3-methyl-6-methoxy-1,4-benzoquinone <-> S-adenosyl-L-methionine + 2-Polyprenyl-6-methoxy-1,4-benzoquinone  (intracellular)
   Genes: BBta_0081

14. methyltransferase, EC 2.1.1.163, 2.1.1.201
   H(+) + S-adenosyl-L-homocysteine + 2-Octaprenyl-3-methyl-6-methoxy-1,4-benzoquinone <-> S-adenosyl-L-methionine + 6-methoxy-2-octaprenyl-1,4-benzoquinone  (intracellular)
   Genes: BBta_0081

15. R04989, EC 1.14.13.-
   2-methoxy-6-(all-trans-octaprenyl)phenol + dioxygen + NADPH <-> 6-methoxy-2-octaprenyl-1,4-benzoquinone + H2O + NADP(+)  (intracellular)
   Genes: BBta_0298 or BBta_4149

16. 2-succinyl-5-enolpyruvyl-6-hydroxy-3-cyclohexene-1-carboxylate synthase, EC 2.2.1.9
   H(+) + 2-oxoglutarate + isochorismate(2-) <-> CO(2) + 2-succinyl-5-enolpyruvyl-6-hydroxy-3-cyclohexene-1-carboxylate  (intracellular)

17. 2-succinyl-6-hydroxy-2,4-cyclohexadiene-1-carboxylate synthase, EC 4.2.99.20
   (1R,6R)-2-(3-carboxylatopropanoyl)-6-hydroxycyclohexa-2,4-diene-1-carboxylate + pyruvate <-> 2-succinyl-5-enolpyruvyl-6-hydroxy-3-cyclohexene-1-carboxylate  (intracellular)

18. 4-Hydroxybenzoyl-CoA hydrolase, EC 3.1.2.23
   H2O + 4-hydroxybenzoyl-CoA(4-) <-> H(+) + CoA + 4-hydroxybenzoate  (intracellular)
   Genes: BBta_3245 or BBta_7090 or BBta_0747 or MetaCyc_GJBR_3088_MONOMER or MetaCyc_GJBR_6804_MONOMER

19. Polyisopentenylpyrolinate:4-hydroxybenzoate nonaprenyltransferase, EC 2.5.1.-, 2.5.1.39
   H(+) + diphosphate(3-) + 4-Hydroxy-3-polyprenylbenzoate <-> 4-hydroxybenzoate + all-trans-Polyprenyl diphosphate  (intracellular)
   Genes: BBta_1685

20. all-trans-octaprenyl-diphosphate:4-hydroxybenzoate 3-octaprenyltransferase, EC 2.5.1.-, 2.5.1.39
   4-hydroxybenzoate + all-trans-Octaprenyl diphosphate <-> diphosphate(3-) + 4-hydroxy-3-octaprenylbenzoate  (intracellular)
   Genes: BBta_1685

21. solanesyl-diphosphate:4-hydroxybenzoate nonaprenyltransferase, EC 2.5.1.39
   H(+) + diphosphate(3-) + nonaprenyl-4-hydroxybenzoate <-> 4-hydroxybenzoate + Solanesyl diphosphate  (intracellular)

22. R05616, EC 2.5.1.-, 2.5.1.39
   all-trans-Hexaprenyl diphosphate + 4-hydroxybenzoate <-> diphosphate(3-) + 3-hexaprenyl-4-hydroxybenzoate  (intracellular)

23. O-Succinylbenzoate:CoA ligase (AMP-forming), EC 6.2.1.26
   diphosphate(3-) + AMP + 4-(2'-carboxyphenyl)-4-oxobutyryl-CoA <-> CoA + 2-succinatobenzoate + ATP  (intracellular)
   Genes: MetaCyc_GJBR_219_MONOMER or MetaCyc_GJBR_637_MONOMER or MetaCyc_GJBR_644_MONOMER or MetaCyc_GJBR_3080_MONOMER or MetaCyc_GJBR_3100_MONOMER or MetaCyc_GJBR_3413_MONOMER or MetaCyc_GJBR_3598_MONOMER or MetaCyc_GJBR_6806_MONOMER

24. (1R,6R)-6-hydroxy-2-succinylcyclohexa-2,4-diene-1-carboxylate hydrolyase (2-succinylbenzoate-forming), EC 4.2.1.113
   2-succinatobenzoate + H2O <-> (1R,6R)-2-(3-carboxylatopropanoyl)-6-hydroxycyclohexa-2,4-diene-1-carboxylate  (intracellular)

25. NADH:menaquinone oxidoreductase, EC 1.6.5.2
   H(+) + NADH(2-) + Menaquinone <-> NAD(+) + Menaquinol  (intracellular)
   Genes: BBta_6111

26. NADH:phylloquinone oxidoreductase, EC 1.6.5.2
   H(+) + NADH(2-) + Phylloquinone <-> phyllohydroquinone + NAD(+)  (intracellular)
   Genes: BBta_6111

27. chorismate hydroxymutase, EC 5.4.4.2, 5.4.99.6
   chorismate(2-) <-> isochorismate(2-)  (intracellular)

28. 1,4-dihydroxy-2-naphthoyl-CoA hydrolase, EC 3.1.2.28
   H2O + 1,4-dihydroxy-2-naphthoyl-CoA(4-) <-> H(+) + CoA + 1,4-dihydroxy-2-naphthoate  (intracellular)

29. 4-(2-carboxyphenyl)-4-oxobutanoyl-CoA dehydratase (cyclizing), EC 4.1.3.36
   H2O + 1,4-dihydroxy-2-naphthoyl-CoA(4-) <-> H(+) + 4-(2'-carboxyphenyl)-4-oxobutyryl-CoA  (intracellular)